# Valine, leucine and isoleucine degradation - Escherichia coli O111:H- 11128 (EHEC)
KEGG pathway eoi00280
Organism: Escherichia coli O111:H- 11128 (EHEC) (Prokaryotes > Bacteria > Enterobacteria > Escherichia)
Genes are placed on KEGG's reference pathway by orthology. The organism may not use every step.
Class: Metabolism > Amino acid metabolism

Reactions:
  L-Leucine <=> 4-Methyl-2-oxopentanoate. L-Leucine + 2-Oxoglutarate <=> 4-Methyl-2-oxopentanoate + L-Glutamate (R01090, EC 2.6.1.42). Catalysed by branched-chain amino acid aminotransferase: ilvE (ECO111_4596).
  Enzyme N6-(dihydrolipoyl)lysine => Enzyme N6-(lipoyl)lysine. Enzyme N6-(dihydrolipoyl)lysine + NAD+ <=> Enzyme N6-(lipoyl)lysine + NADH + H+ (R07618, EC 1.8.1.4). Catalysed by dihydrolipoyl dehydrogenase: lpd (ECO111_0117).
  (R)-Methylmalonyl-CoA <=> Succinyl-CoA (R00833, EC 5.4.99.2). Catalysed by methylmalonyl-CoA mutase: yliK (ECO111_3653).
  2-Methylbut-2-enoyl-CoA => (2S,3S)-3-Hydroxy-2-methylbutanoyl-CoA. (2S,3S)-3-Hydroxy-2-methylbutanoyl-CoA <=> 2-Methylbut-2-enoyl-CoA + H2O (R04204, EC 4.2.1.17). Catalysed by enoyl-CoA hydratase: paaF (ECO111_1787); 3-hydroxyacyl-CoA dehydrogenase / enoyl-CoA hydratase / 3-hydroxybutyryl-CoA epimerase: yfcX (ECO111_3088); 3-hydroxyacyl-CoA dehydrogenase / enoyl-CoA hydratase / 3-hydroxybutyryl-CoA epimerase / enoyl-CoA isomerase: fadB (ECO111_4672).
  (2S,3S)-3-Hydroxy-2-methylbutanoyl-CoA <=> 2-Methylacetoacetyl-CoA. (2S,3S)-3-Hydroxy-2-methylbutanoyl-CoA + NAD+ <=> 2-Methylacetoacetyl-CoA + NADH + H+ (R04203, EC 1.1.1.35). Catalysed by 3-hydroxyacyl-CoA dehydrogenase / enoyl-CoA hydratase / 3-hydroxybutyryl-CoA epimerase: yfcX; 3-hydroxyacyl-CoA dehydrogenase / enoyl-CoA hydratase / 3-hydroxybutyryl-CoA epimerase / enoyl-CoA isomerase: fadB.
  2-Methylacetoacetyl-CoA => Propanoyl-CoA + Acetyl-CoA. Propanoyl-CoA + Acetyl-CoA <=> CoA + 2-Methylacetoacetyl-CoA (R00927, EC 2.3.1.16). Catalysed by acetyl-CoA acyltransferase: yfcY (ECO111_3089), fadA (ECO111_4671).
  Acetyl-CoA <=> Acetoacetyl-CoA. 2 Acetyl-CoA <=> CoA + Acetoacetyl-CoA (R00238, EC 2.3.1.16, 2.3.1.9). Catalysed by acetyl-CoA C-acetyltransferase: yqeF (ECO111_3573); acetyl-CoA acyltransferase: yfcY, fadA.
  2-Methylprop-2-enoyl-CoA => (S)-3-Hydroxyisobutyryl-CoA. 2-Methylprop-2-enoyl-CoA + H2O <=> (S)-3-Hydroxyisobutyryl-CoA (R04224, EC 4.2.1.17). Catalysed by enoyl-CoA hydratase: paaF; 3-hydroxyacyl-CoA dehydrogenase / enoyl-CoA hydratase / 3-hydroxybutyryl-CoA epimerase: yfcX; 3-hydroxyacyl-CoA dehydrogenase / enoyl-CoA hydratase / 3-hydroxybutyryl-CoA epimerase / enoyl-CoA isomerase: fadB.
  3-Methylcrotonyl-CoA <=> 3-Hydroxyisovaleryl-CoA. 3-Hydroxyisovaleryl-CoA <=> 3-Methylcrotonyl-CoA + H2O (R04137, EC 4.2.1.17). Catalysed by enoyl-CoA hydratase: paaF; 3-hydroxyacyl-CoA dehydrogenase / enoyl-CoA hydratase / 3-hydroxybutyryl-CoA epimerase: yfcX; 3-hydroxyacyl-CoA dehydrogenase / enoyl-CoA hydratase / 3-hydroxybutyryl-CoA epimerase / enoyl-CoA isomerase: fadB.
  L-Valine <=> 3-Methyl-2-oxobutanoic acid. L-Valine + 2-Oxoglutarate <=> 3-Methyl-2-oxobutanoic acid + L-Glutamate (R01214, EC 2.6.1.42). Catalysed by branched-chain amino acid aminotransferase: ilvE.
  L-Isoleucine <=> (S)-3-Methyl-2-oxopentanoic acid. L-Isoleucine + 2-Oxoglutarate <=> (S)-3-Methyl-2-oxopentanoic acid + L-Glutamate (R02199, EC 2.6.1.42). Catalysed by branched-chain amino acid aminotransferase: ilvE.
  L-3-Aminoisobutanoate <=> (S)-Methylmalonate semialdehyde. L-3-Aminoisobutanoate + 2-Oxoglutarate <=> (S)-Methylmalonate semialdehyde + L-Glutamate (R04188, EC 2.6.1.22). Catalysed by 4-aminobutyrate aminotransferase / (S)-3-amino-2-methylpropionate transaminase / 5-aminovalerate transaminase: gabT (ECO111_3386).
